One subsystem of allWorkspace (diCenzo-Lab/011_2023_Soybean_FBA), a genome-scale metabolic model of an organism or community that the file does not name: 650 reactions and 28 genes (part 2 of 4).
The model file names no subsystems; reactions are grouped by the subsystem or pathway that their identifiers have in BiGG, VMH, KEGG or MetaCyc, so a group may be only a fragment of its pathway.

- Root_2-OXOBUTANOATE [compartment p] + 0.25 Root_ATP [cytosol] => Root_2-OXOBUTANOATE [cytosol] + 0.25 Root_ADP [cytosol] + 0.25 Root_PROTON [cytosol] + 0.25 Root_Pi [cytosol]. Root R 2OXOBUT-TRANS pc, no gene assigned.
- Root_4-AMINO-BUTYRATE [cytosol] + 0.25 Root_ATP [cytosol] => Root_4-AMINO-BUTYRATE [mitochondrion] + 0.25 Root_ADP [cytosol] + 0.25 Root_PROTON [cytosol] + 0.25 Root_Pi [cytosol]. Root R 4-AMINO-BUTYRATE cm, no gene assigned.
- Root_4-AMINO-BUTYRATE [mitochondrion] + 0.25 Root_ATP [cytosol] => Root_4-AMINO-BUTYRATE [cytosol] + 0.25 Root_ADP [cytosol] + 0.25 Root_PROTON [cytosol] + 0.25 Root_Pi [cytosol]. Root R 4-AMINO-BUTYRATE mc, no gene assigned.
- Root_5-METHYL-THF [cytosol] + 0.25 Root_ATP [cytosol] => Root_5-METHYL-THF [compartment p] + 0.25 Root_ADP [cytosol] + 0.25 Root_PROTON [cytosol] + 0.25 Root_Pi [cytosol]. Root R 5-METHYL-THF cp, no gene assigned.
- Root_5-METHYL-THF [compartment p] + 0.25 Root_ATP [cytosol] => Root_5-METHYL-THF [cytosol] + 0.25 Root_ADP [cytosol] + 0.25 Root_PROTON [cytosol] + 0.25 Root_Pi [cytosol]. Root R 5-METHYL-THF pc, no gene assigned.
- Root_ACETALD [cytosol] + 0.25 Root_ATP [cytosol] => Root_ACETALD [mitochondrion] + 0.25 Root_ADP [cytosol] + 0.25 Root_PROTON [cytosol] + 0.25 Root_Pi [cytosol]. Root R ACETALD cm, no gene assigned.
- Root_ACETALD [mitochondrion] + 0.25 Root_ATP [cytosol] => Root_ACETALD [cytosol] + 0.25 Root_ADP [cytosol] + 0.25 Root_PROTON [cytosol] + 0.25 Root_Pi [cytosol]. Root R ACETALD mc, no gene assigned.
- Root_ACET [cytosol] + 0.25 Root_ATP [cytosol] => Root_ACET [mitochondrion] + 0.25 Root_ADP [cytosol] + 0.25 Root_PROTON [cytosol] + 0.25 Root_Pi [cytosol]. Root R ACET cm, no gene assigned.
- Root_ACET [mitochondrion] + 0.25 Root_ATP [cytosol] => Root_ACET [cytosol] + 0.25 Root_ADP [cytosol] + 0.25 Root_PROTON [cytosol] + 0.25 Root_Pi [cytosol]. Root R ACET mc, no gene assigned.
- Root_ACET [cytosol] + 0.25 Root_ATP [cytosol] => Root_ACET [compartment p] + 0.25 Root_ADP [cytosol] + 0.25 Root_PROTON [cytosol] + 0.25 Root_Pi [cytosol]. Root R ACET cp, no gene assigned.
- Root_ACET [compartment p] + 0.25 Root_ATP [cytosol] => Root_ACET [cytosol] + 0.25 Root_ADP [cytosol] + 0.25 Root_PROTON [cytosol] + 0.25 Root_Pi [cytosol]. Root R ACET pc, no gene assigned.
- Root_ACET [cytosol] + 0.25 Root_ATP [cytosol] => Root_ACET [compartment x] + 0.25 Root_ADP [cytosol] + 0.25 Root_PROTON [cytosol] + 0.25 Root_Pi [cytosol]. Root R ACET cx, no gene assigned.
- Root_ACET [compartment x] + 0.25 Root_ATP [cytosol] => Root_ACET [cytosol] + 0.25 Root_ADP [cytosol] + 0.25 Root_PROTON [cytosol] + 0.25 Root_Pi [cytosol]. Root R ACET xc, no gene assigned.
- Root_AMINO-OH-HYDROXYMETHYL-DIHYDROPTERIDINE [cytosol] + 0.25 Root_ATP [cytosol] => 0.25 Root_ADP [cytosol] + Root_AMINO-OH-HYDROXYMETHYL-DIHYDROPTERIDINE [mitochondrion] + 0.25 Root_PROTON [cytosol] + 0.25 Root_Pi [cytosol]. Root R AMINO-OH-HYDROXYMETHYL-DIHYDROPTERIDINE cm, no gene assigned.
- Root_AMINO-OH-HYDROXYMETHYL-DIHYDROPTERIDINE [mitochondrion] + 0.25 Root_ATP [cytosol] => 0.25 Root_ADP [cytosol] + Root_AMINO-OH-HYDROXYMETHYL-DIHYDROPTERIDINE [cytosol] + 0.25 Root_PROTON [cytosol] + 0.25 Root_Pi [cytosol]. Root R AMINO-OH-HYDROXYMETHYL-DIHYDROPTERIDINE mc, no gene assigned.
- Root_AMP [cytosol] + 0.25 Root_ATP [cytosol] => 0.25 Root_ADP [cytosol] + Root_AMP [compartment p] + 0.25 Root_PROTON [cytosol] + 0.25 Root_Pi [cytosol]. Root R AMP cp, no gene assigned.
- Root_AMP [compartment p] + 0.25 Root_ATP [cytosol] => 0.25 Root_ADP [cytosol] + Root_AMP [cytosol] + 0.25 Root_PROTON [cytosol] + 0.25 Root_Pi [cytosol]. Root R AMP pc, no gene assigned.
- Root_ARG [cytosol] + 0.25 Root_ATP [cytosol] => 0.25 Root_ADP [cytosol] + Root_ARG [mitochondrion] + 0.25 Root_PROTON [cytosol] + 0.25 Root_Pi [cytosol]. Root R ARG cm, no gene assigned.
- Root_ARG [mitochondrion] + Root_L-ORNITHINE [cytosol] <=> Root_ARG [cytosol] + Root_L-ORNITHINE [mitochondrion]. Root R ARG ORNITHINE mc, no gene assigned.
- Root_ARG [mitochondrion] + 0.25 Root_ATP [cytosol] => 0.25 Root_ADP [cytosol] + Root_ARG [cytosol] + 0.25 Root_PROTON [cytosol] + 0.25 Root_Pi [cytosol]. Root R ARG mc, no gene assigned.
- 0.25 Root_ATP [cytosol] + Root LINOLENIC ACID [cytosol] => 0.25 Root_ADP [cytosol] + Root LINOLENIC ACID [compartment p] + 0.25 Root_PROTON [mitochondrion] + 0.25 Root_Pi [mitochondrion]. Root R Alpha-Linolenate cp, no gene assigned.
- 0.25 Root_ATP [cytosol] + Root LINOLENIC ACID [compartment p] => 0.25 Root_ADP [cytosol] + 0.25 Root_PROTON [mitochondrion] + 0.25 Root_Pi [mitochondrion] + Root LINOLENIC ACID [cytosol]. Root R Alpha-Linolenate pc, no gene assigned.
- 0.25 Root_ATP [cytosol] + Root_CPD-4211 [cytosol] => 0.25 Root_ADP [cytosol] + Root_CPD-4211 [compartment x] + 0.25 Root_PROTON [cytosol] + 0.25 Root_Pi [cytosol]. Root R CPD-4211 cx, no gene assigned.
- 0.25 Root_ATP [cytosol] + Root_CPD-4211 [compartment x] => 0.25 Root_ADP [cytosol] + Root_CPD-4211 [cytosol] + 0.25 Root_PROTON [cytosol] + 0.25 Root_Pi [cytosol]. Root R CPD-4211 xc, no gene assigned.
- 0.25 Root_ATP [cytosol] + Root_CPD-499 [cytosol] => 0.25 Root_ADP [cytosol] + Root_CPD-499 [compartment x] + 0.25 Root_PROTON [cytosol] + 0.25 Root_Pi [cytosol]. Root R CPD-499 cx, no gene assigned.
- 0.25 Root_ATP [cytosol] + Root_CPD-499 [compartment x] => 0.25 Root_ADP [cytosol] + Root_CPD-499 [cytosol] + 0.25 Root_PROTON [cytosol] + 0.25 Root_Pi [cytosol]. Root R CPD-499 xc, no gene assigned.
- 0.25 Root_ATP [cytosol] + Root_CYS [cytosol] => 0.25 Root_ADP [cytosol] + Root_CYS [mitochondrion] + 0.25 Root_PROTON [cytosol] + 0.25 Root_Pi [cytosol]. Root R CYS cm, no gene assigned.
- 0.25 Root_ATP [cytosol] + Root_CYS [mitochondrion] => 0.25 Root_ADP [cytosol] + Root_CYS [cytosol] + 0.25 Root_PROTON [cytosol] + 0.25 Root_Pi [cytosol]. Root R CYS mc, no gene assigned.
- 0.25 Root_ATP [cytosol] + Root_CYS [cytosol] => 0.25 Root_ADP [cytosol] + Root_CYS [compartment p] + 0.25 Root_PROTON [cytosol] + 0.25 Root_Pi [cytosol]. Root R CYS cp, no gene assigned.
- 0.25 Root_ATP [cytosol] + Root_CYS [compartment p] => 0.25 Root_ADP [cytosol] + Root_CYS [cytosol] + 0.25 Root_PROTON [cytosol] + 0.25 Root_Pi [cytosol]. Root R CYS pc, no gene assigned.
- 0.25 Root_ATP [cytosol] + Root_DELTA3-ISOPENTENYL-PP [cytosol] => 0.25 Root_ADP [cytosol] + Root_DELTA3-ISOPENTENYL-PP [compartment p] + 0.25 Root_PROTON [cytosol] + 0.25 Root_Pi [cytosol]. Root R DELTA3-ISOPENTENYL-PP cp, no gene assigned.
- 0.25 Root_ATP [cytosol] + Root_DELTA3-ISOPENTENYL-PP [compartment p] => 0.25 Root_ADP [cytosol] + Root_DELTA3-ISOPENTENYL-PP [cytosol] + 0.25 Root_PROTON [cytosol] + 0.25 Root_Pi [cytosol]. Root R DELTA3-ISOPENTENYL-PP pc, no gene assigned.
- 0.25 Root_ATP [cytosol] + Root_DI-H-OROTATE [cytosol] => 0.25 Root_ADP [cytosol] + Root_DI-H-OROTATE [compartment p] + 0.25 Root_PROTON [cytosol] + 0.25 Root_Pi [cytosol]. Root R DI-H-OROTATE cp, no gene assigned.
- 0.25 Root_ATP [cytosol] + Root_DI-H-OROTATE [compartment p] => 0.25 Root_ADP [cytosol] + Root_DI-H-OROTATE [cytosol] + 0.25 Root_PROTON [cytosol] + 0.25 Root_Pi [cytosol]. Root R DI-H-OROTATE pc, no gene assigned.
- 0.25 Root_ATP [cytosol] + Root_DUMP [cytosol] => 0.25 Root_ADP [cytosol] + Root_DUMP [mitochondrion] + 0.25 Root_PROTON [cytosol] + 0.25 Root_Pi [cytosol]. Root R DUMP cm, no gene assigned.
- 0.25 Root_ATP [cytosol] + Root_DUMP [mitochondrion] => 0.25 Root_ADP [cytosol] + Root_DUMP [cytosol] + 0.25 Root_PROTON [cytosol] + 0.25 Root_Pi [cytosol]. Root R DUMP mc, no gene assigned.
- 0.25 Root_ATP [cytosol] + Root_FORMATE [cytosol] => 0.25 Root_ADP [cytosol] + Root_FORMATE [compartment p] + 0.25 Root_PROTON [cytosol] + 0.25 Root_Pi [cytosol]. Root R FORMATE cp, no gene assigned.
- 0.25 Root_ATP [cytosol] + Root_FORMATE [compartment p] => 0.25 Root_ADP [cytosol] + Root_FORMATE [cytosol] + 0.25 Root_PROTON [cytosol] + 0.25 Root_Pi [cytosol]. Root R FORMATE pc, no gene assigned.
- 0.25 Root_ATP [cytosol] + Root_FUM [cytosol] => 0.25 Root_ADP [cytosol] + Root_FUM [compartment p] + 0.25 Root_PROTON [cytosol] + 0.25 Root_Pi [cytosol]. Root R FUM cp, no gene assigned.
- 0.25 Root_ATP [cytosol] + Root_FUM [compartment p] => 0.25 Root_ADP [cytosol] + Root_FUM [cytosol] + 0.25 Root_PROTON [cytosol] + 0.25 Root_Pi [cytosol]. Root R FUM pc, no gene assigned.
- 0.25 Root_ATP [cytosol] + Root_GLYCERATE [cytosol] => 0.25 Root_ADP [cytosol] + Root_GLYCERATE [compartment p] + 0.25 Root_PROTON [cytosol] + 0.25 Root_Pi [cytosol]. Root R GLYCERATE cp, no gene assigned.
- 0.25 Root_ATP [cytosol] + Root_GLYCERATE [compartment p] => 0.25 Root_ADP [cytosol] + Root_GLYCERATE [cytosol] + 0.25 Root_PROTON [cytosol] + 0.25 Root_Pi [cytosol]. Root R GLYCERATE pc, no gene assigned.
- Root_Oleoyl-ACPs [compartment p] + Root_WATER [compartment p] => Root_ACP [cytosol] + Root_OLEATE-CPD [compartment p] + Root_PROTON [compartment p]. Root R 3.1.2.14-RXN p, encoded by Root_GN7V-58550 or Root_GN7V-63640 or Root_GN7V-57616 or Root_GN7V-60234 or Root_GN7V-46107 or Root_GN7V-62767 or Root_GN7V-48299 or Root_GN7V-48470 or Root_GN7V-54418 or Root_GN7V-59092 or Root_GN7V-52771 or Root_GN7V-40651.
- 0.25 Root_ATP [cytosol] + Root_OLEATE-CPD [compartment p] => 0.25 Root_ADP [cytosol] + Root_OLEATE-CPD [cytosol] + 0.25 Root_PROTON [cytosol] + 0.25 Root_Pi [cytosol]. Root R Oleate pc, no gene assigned.
- 0.25 Root_ATP [cytosol] + Root_OLEATE-CPD [cytosol] => 0.25 Root_ADP [cytosol] + Root_OLEATE-CPD [compartment p] + 0.25 Root_PROTON [cytosol] + 0.25 Root_Pi [cytosol]. Root R Oleate cp, no gene assigned.
- Root_ASCORBATE [mitochondrion] + Root_CPD-330 [cytosol] <=> Root_ASCORBATE [cytosol] + Root_CPD-330 [mitochondrion]. Root R ASCORBATE CPD-330 mc, no gene assigned.
- Root_Linolenoyl-ACPs [compartment p] + Root_WATER [compartment p] => Root_ACP [cytosol] + Root LINOLENIC ACID [compartment p] + Root_PROTON [compartment p]. Root R Alpha-Linolenoyl-ACP-hydrolase p, no gene assigned.
- Root_CO-A [cytosol] + Root_GLUTACONYL-COA [mitochondrion] <=> Root_CO-A [mitochondrion] + Root_GLUTACONYL-COA [cytosol]. Root R GLUTACONYL-COA CO-A mc, no gene assigned.
- Root_CO-A [cytosol] + Root_GLUTACONYL-COA [compartment x] <=> Root_CO-A [compartment x] + Root_GLUTACONYL-COA [cytosol]. Root R GLUTACONYL-COA CO-A xc, no gene assigned.
- Root_WATER [compartment x] <=> Root_WATER [cytosol]. Root R H2O xc, no gene assigned.
- Root_Linoleoyl-ACPs [compartment p] + Root_WATER [compartment p] => Root_ACP [cytosol] + Root LINOLEIC ACID [compartment p] + Root_PROTON [compartment p]. Root R Linoleoyl-ACP-hydrolase p, no gene assigned.
- 0.25 Root_ATP [cytosol] + Root LINOLEIC ACID [compartment p] => 0.25 Root_ADP [cytosol] + Root LINOLEIC ACID [cytosol] + 0.25 Root_PROTON [cytosol] + 0.25 Root_Pi [cytosol]. Root R Linoleate pc, no gene assigned.
- 0.25 Root_ATP [cytosol] + Root LINOLEIC ACID [cytosol] => 0.25 Root_ADP [cytosol] + Root LINOLEIC ACID [compartment p] + 0.25 Root_PROTON [cytosol] + 0.25 Root_Pi [cytosol]. Root R Linoleate cp, no gene assigned.
- Root_OXYGEN-MOLECULE [mitochondrion] <=> Root_OXYGEN-MOLECULE [cytosol]. Root R O2 mc, no gene assigned.
- Root_OXYGEN-MOLECULE [compartment p] <=> Root_OXYGEN-MOLECULE [cytosol]. Root R O2 pc, no gene assigned.
- Root_OXYGEN-MOLECULE [compartment x] <=> Root_OXYGEN-MOLECULE [cytosol]. Root R O2 xc, no gene assigned.
- Root_Stearoyl-ACPs [compartment p] + Root_WATER [compartment p] => Root_ACP [cytosol] + Root_PROTON [compartment p] + Root STEARIC ACID [compartment p]. Root R RXN-9548 p, no gene assigned.
- 0.25 Root_ATP [cytosol] + Root STEARIC ACID [compartment p] => 0.25 Root_ADP [cytosol] + 0.25 Root_PROTON [cytosol] + 0.25 Root_Pi [cytosol] + Root STEARIC ACID [cytosol]. Root R Stearate pc, no gene assigned.
- 0.25 Root_ATP [cytosol] + Root STEARIC ACID [cytosol] => 0.25 Root_ADP [cytosol] + 0.25 Root_PROTON [cytosol] + 0.25 Root_Pi [cytosol] + Root STEARIC ACID [compartment p]. Root R Stearate cp, no gene assigned.
- Root_Palmitoyl-ACPs [compartment p] + Root_WATER [compartment p] => Root_ACP [cytosol] + Root_PALMITATE [compartment p] + Root_PROTON [compartment p]. Root R RXN-9549 p, encoded by Root_GN7V-66555.
- 0.25 Root_ATP [cytosol] + Root_PALMITATE [compartment p] => 0.25 Root_ADP [cytosol] + Root_PALMITATE [cytosol] + 0.25 Root_PROTON [cytosol] + 0.25 Root_Pi [cytosol]. Root R PALMITATE pc, no gene assigned.
- 0.25 Root_ATP [cytosol] + Root_PALMITATE [cytosol] => 0.25 Root_ADP [cytosol] + Root_PALMITATE [compartment p] + 0.25 Root_PROTON [cytosol] + 0.25 Root_Pi [cytosol]. Root R PALMITATE cp, no gene assigned.
- Root_ADENOSYL-HOMO-CYS [cytosol] + Root_S-ADENOSYLMETHIONINE [compartment p] <=> Root_ADENOSYL-HOMO-CYS [compartment p] + Root_S-ADENOSYLMETHIONINE [cytosol]. Root R SAM SHAC pc, no gene assigned.
- Root_Ubiquinols [cytosol] + Root_Ubiquinones [mitochondrion] <=> Root_Ubiquinols [mitochondrion] + Root_Ubiquinones [cytosol]. Root R UBIQUINONE UBIQUINOL mc, no gene assigned.
- Nodule_L-CITRULLINE [cytosol] + Nodule_MNXM70 [mitochondrion] <=> Nodule_L-CITRULLINE [mitochondrion] + Nodule_MNXM70 [cytosol]. Nodule R ARG CITRULLINE mc, no gene assigned.
- Nodule_L-CITRULLINE [cytosol] + Nodule_MNXM134 [mitochondrion] <=> Nodule_L-CITRULLINE [mitochondrion] + Nodule_MNXM134 [cytosol]. Nodule R HIS CITRULLINE mc, no gene assigned.
- Nodule_MNXM134 [cytosol] + Nodule_MNXM70 [mitochondrion] <=> Nodule_MNXM134 [mitochondrion] + Nodule_MNXM70 [cytosol]. Nodule R ARG HIS mc, no gene assigned.
- Nodule_MNXM134 [mitochondrion] + Nodule_MNXM89689 [cytosol] <=> Nodule_MNXM134 [cytosol] + Nodule_MNXM89689 [mitochondrion]. Nodule R HIS ORNITHINE mc, no gene assigned.
- Nodule_MNXM134 [cytosol] + Nodule_MNXM78 [mitochondrion] <=> Nodule_MNXM134 [mitochondrion] + Nodule_MNXM78 [cytosol]. Nodule R LYS HIS mc, no gene assigned.
- Nodule_MNXM70 [mitochondrion] + Nodule_MNXM78 [cytosol] <=> Nodule_MNXM70 [cytosol] + Nodule_MNXM78 [mitochondrion]. Nodule R ARG LYS mc, no gene assigned.
- Nodule_MNXM70 [mitochondrion] + Nodule_MNXM89689 [cytosol] <=> Nodule_MNXM70 [cytosol] + Nodule_MNXM89689 [mitochondrion]. Nodule R ARG ORNITHINE mc, no gene assigned.
- 0.25 Nodule_ATP [cytosol] + Nodule_MNXM70 [cytosol] => Bacteroid_MNXM70 [extracellular space] + 0.25 Nodule_ADP [cytosol] + 0.25 Nodule_MNXM1 [cytosol] + 0.25 Nodule_MNXM9 [cytosol]. EXCT_for_MNXM70[e], no gene assigned.
- Bacteroid_MNXM70 [extracellular space] + 0.25 Nodule_ATP [cytosol] => 0.25 Nodule_ADP [cytosol] + 0.25 Nodule_MNXM1 [cytosol] + Nodule_MNXM70 [cytosol] + 0.25 Nodule_MNXM9 [cytosol]. EXCT_rev_MNXM70[e], no gene assigned.
- Nodule_2-KETOGLUTARATE [mitochondrion] + Nodule_CIS-ACONITATE [cytosol] + Nodule_MNXM1 [cytosol] <=> Nodule_2-KETOGLUTARATE [cytosol] + Nodule_CIS-ACONITATE [mitochondrion] + Nodule_MNXM1 [mitochondrion]. Nodule R 2KG ACONITATE mc, no gene assigned.
- Nodule_2-KETOGLUTARATE [mitochondrion] + Nodule_MNXM131 [cytosol] + Nodule_MNXM1 [cytosol] <=> Nodule_2-KETOGLUTARATE [cytosol] + Nodule_MNXM131 [mitochondrion] + Nodule_MNXM1 [mitochondrion]. Nodule R 2KG CIT mc, no gene assigned.
- Nodule_CIS-ACONITATE [cytosol] + Nodule_MNXM131 [mitochondrion] <=> Nodule_CIS-ACONITATE [mitochondrion] + Nodule_MNXM131 [cytosol]. Nodule R CIT ACONITATE mc, no gene assigned.
- Nodule_MNXM131 [mitochondrion] + Nodule_THREO-DS-ISO-CITRATE [cytosol] <=> Nodule_MNXM131 [cytosol] + Nodule_THREO-DS-ISO-CITRATE [mitochondrion]. Nodule R CIT ISOCITRATE mc, no gene assigned.
- Nodule_MNXM131 [cytosol] + Nodule_MNXM1 [cytosol] + Nodule_MNXM98 [mitochondrion] <=> Nodule_MNXM131 [mitochondrion] + Nodule_MNXM1 [mitochondrion] + Nodule_MNXM98 [cytosol]. Nodule R MAL CIT mc, no gene assigned.
- Nodule_MNXM131 [cytosol] + Nodule_MNXM1 [cytosol] + Nodule OXALACETIC ACID [mitochondrion] <=> Nodule_MNXM131 [mitochondrion] + Nodule_MNXM1 [mitochondrion] + Nodule OXALACETIC ACID [cytosol]. Nodule R OAA CIT mc, no gene assigned.
- Nodule_MNXM131 [cytosol] + Nodule_MNXM1 [cytosol] + Nodule_MNXM25 [mitochondrion] <=> Nodule_MNXM131 [mitochondrion] + Nodule_MNXM1 [mitochondrion] + Nodule_MNXM25 [cytosol]. Nodule R SUC CIT mc, no gene assigned.
- Nodule_2-KETOGLUTARATE [mitochondrion] + Nodule_MNXM1 [cytosol] + Nodule_THREO-DS-ISO-CITRATE [cytosol] <=> Nodule_2-KETOGLUTARATE [cytosol] + Nodule_MNXM1 [mitochondrion] + Nodule_THREO-DS-ISO-CITRATE [mitochondrion]. Nodule R 2KG ISOCITRATE mc, no gene assigned.
- Nodule_CIS-ACONITATE [cytosol] + Nodule_THREO-DS-ISO-CITRATE [mitochondrion] <=> Nodule_CIS-ACONITATE [mitochondrion] + Nodule_THREO-DS-ISO-CITRATE [cytosol]. Nodule R ISOCITRATE ACONITATE mc, no gene assigned.
- Nodule_MNXM1 [cytosol] + Nodule_MNXM98 [mitochondrion] + Nodule_THREO-DS-ISO-CITRATE [cytosol] <=> Nodule_MNXM1 [mitochondrion] + Nodule_MNXM98 [cytosol] + Nodule_THREO-DS-ISO-CITRATE [mitochondrion]. Nodule R MAL ISOCITRATE mc, no gene assigned.
- Nodule_MNXM1 [cytosol] + Nodule OXALACETIC ACID [mitochondrion] + Nodule_THREO-DS-ISO-CITRATE [cytosol] <=> Nodule_MNXM1 [mitochondrion] + Nodule OXALACETIC ACID [cytosol] + Nodule_THREO-DS-ISO-CITRATE [mitochondrion]. Nodule R OAA ISOCITRATE mc, no gene assigned.
- Nodule_MNXM1 [cytosol] + Nodule_MNXM25 [mitochondrion] + Nodule_THREO-DS-ISO-CITRATE [cytosol] <=> Nodule_MNXM1 [mitochondrion] + Nodule_MNXM25 [cytosol] + Nodule_THREO-DS-ISO-CITRATE [mitochondrion]. Nodule R SUC ISOCITRATE mc, no gene assigned.
- Nodule_CIS-ACONITATE [cytosol] + Nodule_MNXM1 [cytosol] + Nodule_MNXM98 [mitochondrion] <=> Nodule_CIS-ACONITATE [mitochondrion] + Nodule_MNXM1 [mitochondrion] + Nodule_MNXM98 [cytosol]. Nodule R MAL ACONITATE mc, no gene assigned.
- Nodule_CIS-ACONITATE [cytosol] + Nodule_MNXM1 [cytosol] + Nodule OXALACETIC ACID [mitochondrion] <=> Nodule_CIS-ACONITATE [mitochondrion] + Nodule_MNXM1 [mitochondrion] + Nodule OXALACETIC ACID [cytosol]. Nodule R OAA ACONITATE mc, no gene assigned.
- Nodule_MNXM1 [mitochondrion] + Nodule_MNXM23 [mitochondrion] <=> Nodule_MNXM23 [cytosol] + Nodule_Pumped-PROTON [mitochondrion]. Nodule R PYRUVATE H+ mc, no gene assigned.
- 0.25 Nodule_ATP [cytosol] + Nodule_MNXM23 [cytosol] => Bacteroid_MNXM23 [extracellular space] + 0.25 Nodule_ADP [cytosol] + 0.25 Nodule_MNXM1 [cytosol] + 0.25 Nodule_MNXM9 [cytosol]. EXCT_for_MNXM23[e], no gene assigned.
- Bacteroid_MNXM23 [extracellular space] + 0.25 Nodule_ATP [cytosol] => 0.25 Nodule_ADP [cytosol] + 0.25 Nodule_MNXM1 [cytosol] + Nodule_MNXM23 [cytosol] + 0.25 Nodule_MNXM9 [cytosol]. EXCT_rev_MNXM23[e], no gene assigned.
- Nodule_CIS-ACONITATE [cytosol] + Nodule_MNXM1 [cytosol] + Nodule_MNXM25 [mitochondrion] <=> Nodule_CIS-ACONITATE [mitochondrion] + Nodule_MNXM1 [mitochondrion] + Nodule_MNXM25 [cytosol]. Nodule R SUC ACONITATE mc, no gene assigned.
- Nodule_2-KETOGLUTARATE [mitochondrion] + Nodule_MNXM25 [cytosol] <=> Nodule_2-KETOGLUTARATE [cytosol] + Nodule_MNXM25 [mitochondrion]. Nodule R 2KG SUC mc, no gene assigned.
- Nodule_2-KETOGLUTARATE [mitochondrion] + Nodule_MNXM98 [cytosol] <=> Nodule_2-KETOGLUTARATE [cytosol] + Nodule_MNXM98 [mitochondrion]. Nodule R 2KG MAL mc, no gene assigned.
- Nodule_2-KETOGLUTARATE [mitochondrion] + Nodule OXALACETIC ACID [cytosol] <=> Nodule_2-KETOGLUTARATE [cytosol] + Nodule OXALACETIC ACID [mitochondrion]. Nodule R 2KG OAA mc, no gene assigned.
- Nodule_MNXM98 [cytosol] + Nodule OXALACETIC ACID [mitochondrion] <=> Nodule_MNXM98 [mitochondrion] + Nodule OXALACETIC ACID [cytosol]. Nodule R OAA MAL mc, no gene assigned.
- Nodule_MNXM98 [cytosol] + Nodule OXALACETIC ACID [compartment p] <=> Nodule_MNXM98 [compartment p] + Nodule OXALACETIC ACID [cytosol]. Nodule R OAA MAL pc, no gene assigned.
- Nodule_MNXM9 [cytosol] + Nodule OXALACETIC ACID [mitochondrion] <=> Nodule_MNXM9 [mitochondrion] + Nodule OXALACETIC ACID [cytosol]. Nodule R OAA Pi mc, no gene assigned.
- Nodule_MNXM25 [cytosol] + Nodule OXALACETIC ACID [mitochondrion] <=> Nodule_MNXM25 [mitochondrion] + Nodule OXALACETIC ACID [cytosol]. Nodule R OAA SUC mc, no gene assigned.
- Nodule_MNXM25 [cytosol] + Nodule_MNXM98 [mitochondrion] <=> Nodule_MNXM25 [mitochondrion] + Nodule_MNXM98 [cytosol]. Nodule R MAL SUC mc, no gene assigned.
- Nodule_MNXM25 [mitochondrion] + Nodule_MNXM9 [cytosol] <=> Nodule_MNXM25 [cytosol] + Nodule_MNXM9 [mitochondrion]. Nodule R SUC Pi mc, no gene assigned.
- Nodule_MNXM25 [mitochondrion] + Nodule_MNXM58 [cytosol] <=> Nodule_MNXM25 [cytosol] + Nodule_MNXM58 [mitochondrion]. Nodule R SUC SO4 mc, no gene assigned.
- 0.25 Nodule_ATP [cytosol] + Nodule_MNXM25 [cytosol] => Bacteroid_MNXM25 [extracellular space] + 0.25 Nodule_ADP [cytosol] + 0.25 Nodule_MNXM1 [cytosol] + 0.25 Nodule_MNXM9 [cytosol]. EXCT_for_MNXM25[e], no gene assigned.
- 2 Bacteroid_MNXM1 [extracellular space] + Bacteroid_MNXM25 [extracellular space] => 2 Bacteroid_h [cytosol] + Bacteroid_succ [cytosol]. Bacteroid_SUCCt2_2, encoded by Bacteroid_blr3730 and Bacteroid_blr3731 and (Bacteroid_bll1718).
- Bacteroid_h [cytosol] + Bacteroid_pi [cytosol] => Bacteroid_MNXM1 [extracellular space] + Bacteroid_MNXM9 [extracellular space]. Bacteroid_PIt2rpp, encoded by Bacteroid_bll3022.
- 2 Bacteroid_MNXM1 [extracellular space] + Bacteroid_MNXM93 [extracellular space] => Bacteroid_fum [cytosol] + 2 Bacteroid_h [cytosol]. Bacteroid_FUMt4, encoded by Bacteroid_blr3730 and Bacteroid_blr3731 and (Bacteroid_bll1718).
- 2 Bacteroid_MNXM1 [extracellular space] + Bacteroid_MNXM98 [extracellular space] => 2 Bacteroid_h [cytosol] + Bacteroid mal L [cytosol]. Bacteroid_MALt2, encoded by Bacteroid_blr3730 and Bacteroid_blr3731 and (Bacteroid_bll1718).
- Bacteroid_MNXM1 [extracellular space] + 0.25 Nodule_ATP [cytosol] => 0.25 Nodule_ADP [cytosol] + 1.25 Nodule_MNXM1 [cytosol] + 0.25 Nodule_MNXM9 [cytosol]. EXCT_rev_MNXM1[e], no gene assigned.
- 0.25 Nodule_ATP [cytosol] + 0.75 Nodule_MNXM1 [cytosol] => Bacteroid_MNXM1 [extracellular space] + 0.25 Nodule_ADP [cytosol] + 0.25 Nodule_MNXM9 [cytosol]. EXCT_for_MNXM1[e], no gene assigned.
- Bacteroid_MNXM15 [extracellular space] + Bacteroid_MNXM1 [extracellular space] => Nodule_MNXM15 [cytosol] + Nodule_MNXM1 [cytosol]. EXCT_rev_MNXM15[e], no gene assigned.
- 0.25 Nodule_ATP [cytosol] + Nodule_MNXM15 [cytosol] => Bacteroid_MNXM15 [extracellular space] + 0.25 Nodule_ADP [cytosol] + 0.25 Nodule_MNXM1 [cytosol] + 0.25 Nodule_MNXM9 [cytosol]. EXCT_for_MNXM15[e], no gene assigned.
- Bacteroid_MNXM15 [extracellular space] <=> Bacteroid_nh3 [cytosol]. Bacteroid_NH3t, no gene assigned.
- 0.25 Nodule_ATP [cytosol] + 0.75 Nodule_MNXM1 [cytosol] => 0.25 Nodule_ADP [cytosol] + Nodule_MNXM1 [mitochondrion] + 0.25 Nodule_MNXM9 [cytosol]. Nodule R PROTON cm, no gene assigned.
- Nodule_ADP [cytosol] + Nodule_ATP [compartment p] + Nodule_MNXM9 [cytosol] <=> Nodule_ADP [compartment p] + Nodule_ATP [cytosol] + Nodule_MNXM9 [compartment p]. Nodule R ATP ADP Pi pc, no gene assigned.
- Nodule_ADP [cytosol] + Nodule_ATP [mitochondrion] <=> Nodule_ADP [mitochondrion] + Nodule_ATP [cytosol]. Nodule R ATP ADP mc, no gene assigned.
- 0.25 Nodule_ATP [cytosol] + Nodule_MNXM3230 [cytosol] => Bacteroid_MNXM3230 [extracellular space] + 0.25 Nodule_ADP [cytosol] + 0.25 Nodule_MNXM1 [cytosol] + 0.25 Nodule_MNXM9 [cytosol]. EXCT_for_MNXM3230[e], no gene assigned.
- Bacteroid_MNXM3230 [extracellular space] + 0.25 Nodule_ATP [cytosol] => 0.25 Nodule_ADP [cytosol] + 0.25 Nodule_MNXM1 [cytosol] + Nodule_MNXM3230 [cytosol] + 0.25 Nodule_MNXM9 [cytosol]. EXCT_rev_MNXM3230[e], no gene assigned.
- Nodule_MNXM126 [compartment p] + Nodule_MNXM9 [cytosol] <=> Nodule_MNXM126 [cytosol] + Nodule_MNXM9 [compartment p]. Nodule R 3PGA Pi pc, no gene assigned.
- Nodule_DIHYDROXY-ACETONE-PHOSPHATE [compartment p] + Nodule_MNXM126 [cytosol] <=> Nodule_DIHYDROXY-ACETONE-PHOSPHATE [cytosol] + Nodule_MNXM126 [compartment p]. Nodule R DHAP 3PGA pc, no gene assigned.
- Nodule_GAP [compartment p] + Nodule_MNXM126 [cytosol] <=> Nodule_GAP [cytosol] + Nodule_MNXM126 [compartment p]. Nodule R GAP 3PGA pc, no gene assigned.
- Nodule_GAP [compartment p] + Nodule_MNXM9 [cytosol] <=> Nodule_GAP [cytosol] + Nodule_MNXM9 [compartment p]. Nodule R GAP Pi pc, no gene assigned.
- 0.25 Nodule_ATP [cytosol] + Nodule_MNXM126 [cytosol] => Bacteroid_MNXM126 [extracellular space] + 0.25 Nodule_ADP [cytosol] + 0.25 Nodule_MNXM1 [cytosol] + 0.25 Nodule_MNXM9 [cytosol]. EXCT_for_MNXM126[e], no gene assigned.
- Bacteroid_MNXM126 [extracellular space] + 0.25 Nodule_ATP [cytosol] => 0.25 Nodule_ADP [cytosol] + Nodule_MNXM126 [cytosol] + 0.25 Nodule_MNXM1 [cytosol] + 0.25 Nodule_MNXM9 [cytosol]. EXCT_rev_MNXM126[e], no gene assigned.
- Nodule_MNXM98 [mitochondrion] + Nodule_MNXM9 [cytosol] <=> Nodule_MNXM98 [cytosol] + Nodule_MNXM9 [mitochondrion]. Nodule R MAL Pi mc, no gene assigned.
- 0.25 Nodule_ATP [cytosol] + Nodule_MNXM98 [cytosol] => Bacteroid_MNXM98 [extracellular space] + 0.25 Nodule_ADP [cytosol] + 0.25 Nodule_MNXM1 [cytosol] + 0.25 Nodule_MNXM9 [cytosol]. EXCT_for_MNXM98[e], no gene assigned.
- Bacteroid_MNXM98 [extracellular space] + 0.25 Nodule_ATP [cytosol] => 0.25 Nodule_ADP [cytosol] + 0.25 Nodule_MNXM1 [cytosol] + Nodule_MNXM98 [cytosol] + 0.25 Nodule_MNXM9 [cytosol]. EXCT_rev_MNXM98[e], no gene assigned.
- 0.25 Nodule_ATP [cytosol] + 0.75 Nodule_MNXM9 [cytosol] => Bacteroid_MNXM9 [extracellular space] + 0.25 Nodule_ADP [cytosol] + 0.25 Nodule_MNXM1 [cytosol]. EXCT_for_MNXM9[e], no gene assigned.
- Bacteroid_MNXM9 [extracellular space] + 0.25 Nodule_ATP [cytosol] => 0.25 Nodule_ADP [cytosol] + 0.25 Nodule_MNXM1 [cytosol] + 1.25 Nodule_MNXM9 [cytosol]. EXCT_rev_MNXM9[e], no gene assigned.
- 0.25 Nodule_ATP [cytosol] + 0.75 Nodule_MNXM9 [cytosol] => 0.25 Nodule_ADP [cytosol] + 0.25 Nodule_MNXM1 [cytosol] + Nodule_MNXM9 [mitochondrion]. Nodule R Pi H+ cm, no gene assigned.
- 0.25 Nodule_ATP [cytosol] + Nodule_MNXM275 [cytosol] => Bacteroid_MNXM275 [extracellular space] + 0.25 Nodule_ADP [cytosol] + 0.25 Nodule_MNXM1 [cytosol] + 0.25 Nodule_MNXM9 [cytosol]. EXCT_for_MNXM275[e], no gene assigned.
- Bacteroid_MNXM275 [extracellular space] + 0.25 Nodule_ATP [cytosol] => 0.25 Nodule_ADP [cytosol] + 0.25 Nodule_MNXM1 [cytosol] + Nodule_MNXM275 [cytosol] + 0.25 Nodule_MNXM9 [cytosol]. EXCT_rev_MNXM275[e], no gene assigned.
- 0.25 Nodule_ATP [cytosol] + Nodule_MNXM75 [cytosol] => Bacteroid_MNXM75 [extracellular space] + 0.25 Nodule_ADP [cytosol] + 0.25 Nodule_MNXM1 [cytosol] + 0.25 Nodule_MNXM9 [cytosol]. EXCT_for_MNXM75[e], no gene assigned.
- Bacteroid_MNXM75 [extracellular space] <=> Bacteroid_acald [cytosol]. Bacteroid_ACALDt, no gene assigned.
- Bacteroid_MNXM75 [extracellular space] + 0.25 Nodule_ATP [cytosol] => 0.25 Nodule_ADP [cytosol] + 0.25 Nodule_MNXM1 [cytosol] + Nodule_MNXM75 [cytosol] + 0.25 Nodule_MNXM9 [cytosol]. EXCT_rev_MNXM75[e], no gene assigned.
- 0.25 Nodule_ATP [cytosol] + Nodule_MNXM398 [cytosol] => Bacteroid_MNXM398 [extracellular space] + 0.25 Nodule_ADP [cytosol] + 0.25 Nodule_MNXM1 [cytosol] + 0.25 Nodule_MNXM9 [cytosol]. EXCT_for_MNXM398[e], no gene assigned.
- Bacteroid_MNXM398 [extracellular space] + 0.25 Nodule_ATP [cytosol] => 0.25 Nodule_ADP [cytosol] + 0.25 Nodule_MNXM1 [cytosol] + Nodule_MNXM398 [cytosol] + 0.25 Nodule_MNXM9 [cytosol]. EXCT_rev_MNXM398[e], no gene assigned.
- 0.25 Nodule_ATP [cytosol] + Nodule_MNXM168 [cytosol] => Bacteroid_MNXM168 [extracellular space] + 0.25 Nodule_ADP [cytosol] + 0.25 Nodule_MNXM1 [cytosol] + 0.25 Nodule_MNXM9 [cytosol]. EXCT_for_MNXM168[e], no gene assigned.
- Bacteroid_MNXM168 [extracellular space] + 0.25 Nodule_ATP [cytosol] => 0.25 Nodule_ADP [cytosol] + Nodule_MNXM168 [cytosol] + 0.25 Nodule_MNXM1 [cytosol] + 0.25 Nodule_MNXM9 [cytosol]. EXCT_rev_MNXM168[e], no gene assigned.
- 0.25 Nodule_ATP [cytosol] + Nodule_MNXM32 [cytosol] => Bacteroid_MNXM32 [extracellular space] + 0.25 Nodule_ADP [cytosol] + 0.25 Nodule_MNXM1 [cytosol] + 0.25 Nodule_MNXM9 [cytosol]. EXCT_for_MNXM32[e], no gene assigned.
- Bacteroid_MNXM32 [extracellular space] + 0.25 Nodule_ATP [cytosol] => 0.25 Nodule_ADP [cytosol] + 0.25 Nodule_MNXM1 [cytosol] + Nodule_MNXM32 [cytosol] + 0.25 Nodule_MNXM9 [cytosol]. EXCT_rev_MNXM32[e], no gene assigned.
- 0.25 Nodule_ATP [cytosol] + Nodule_MNXM91126 [cytosol] => Bacteroid_MNXM91126 [extracellular space] + 0.25 Nodule_ADP [cytosol] + 0.25 Nodule_MNXM1 [cytosol] + 0.25 Nodule_MNXM9 [cytosol]. EXCT_for_MNXM91126[e], no gene assigned.
- Bacteroid_MNXM91126 [extracellular space] + 0.25 Nodule_ATP [cytosol] => 0.25 Nodule_ADP [cytosol] + 0.25 Nodule_MNXM1 [cytosol] + Nodule_MNXM91126 [cytosol] + 0.25 Nodule_MNXM9 [cytosol]. EXCT_rev_MNXM91126[e], no gene assigned.
- 0.25 Nodule_ATP [cytosol] + Nodule_MNXM147 [cytosol] => Bacteroid_MNXM147 [extracellular space] + 0.25 Nodule_ADP [cytosol] + 0.25 Nodule_MNXM1 [cytosol] + 0.25 Nodule_MNXM9 [cytosol]. EXCT_for_MNXM147[e], no gene assigned.
- Bacteroid_MNXM147 [extracellular space] + 0.25 Nodule_ATP [cytosol] => 0.25 Nodule_ADP [cytosol] + Nodule_MNXM147 [cytosol] + 0.25 Nodule_MNXM1 [cytosol] + 0.25 Nodule_MNXM9 [cytosol]. EXCT_rev_MNXM147[e], no gene assigned.
- 0.25 Nodule_ATP [cytosol] + Nodule_MNXM974 [cytosol] => Bacteroid_MNXM974 [extracellular space] + 0.25 Nodule_ADP [cytosol] + 0.25 Nodule_MNXM1 [cytosol] + 0.25 Nodule_MNXM9 [cytosol]. EXCT_for_MNXM974[e], no gene assigned.
- Bacteroid_MNXM974 [extracellular space] + 0.25 Nodule_ATP [cytosol] => 0.25 Nodule_ADP [cytosol] + 0.25 Nodule_MNXM1 [cytosol] + Nodule_MNXM974 [cytosol] + 0.25 Nodule_MNXM9 [cytosol]. EXCT_rev_MNXM974[e], no gene assigned.
- 0.25 Nodule_ATP [cytosol] + Nodule_MNXM42 [cytosol] => Bacteroid_MNXM42 [extracellular space] + 0.25 Nodule_ADP [cytosol] + 0.25 Nodule_MNXM1 [cytosol] + 0.25 Nodule_MNXM9 [cytosol]. EXCT_for_MNXM42[e], no gene assigned.
- Bacteroid_MNXM42 [extracellular space] + 0.25 Nodule_ATP [cytosol] => 0.25 Nodule_ADP [cytosol] + 0.25 Nodule_MNXM1 [cytosol] + Nodule_MNXM42 [cytosol] + 0.25 Nodule_MNXM9 [cytosol]. EXCT_rev_MNXM42[e], no gene assigned.
- Nodule_MNXM42 [mitochondrion] + Nodule_MNXM89557 [cytosol] <=> Nodule_MNXM42 [cytosol] + Nodule_MNXM89557 [mitochondrion]. Nodule R L-ASPARTATE GLU mc, no gene assigned.
- Nodule_MNXM37 [mitochondrion] + Nodule_MNXM89557 [cytosol] <=> Nodule_MNXM37 [cytosol] + Nodule_MNXM89557 [mitochondrion]. Nodule R GLN GLU mc, no gene assigned.
- 0.25 Nodule_ATP [cytosol] + Nodule_MNXM37 [cytosol] => Bacteroid_MNXM37 [extracellular space] + 0.25 Nodule_ADP [cytosol] + 0.25 Nodule_MNXM1 [cytosol] + 0.25 Nodule_MNXM9 [cytosol]. EXCT_for_MNXM37[e], no gene assigned.
- Bacteroid_MNXM37 [extracellular space] + 0.25 Nodule_ATP [cytosol] => 0.25 Nodule_ADP [cytosol] + 0.25 Nodule_MNXM1 [cytosol] + Nodule_MNXM37 [cytosol] + 0.25 Nodule_MNXM9 [cytosol]. EXCT_rev_MNXM37[e], no gene assigned.
- Nodule_MNXM114 [mitochondrion] + Nodule_MNXM89557 [cytosol] <=> Nodule_MNXM114 [cytosol] + Nodule_MNXM89557 [mitochondrion]. Nodule R PRO GLU mc, no gene assigned.
- 0.25 Nodule_ATP [cytosol] + Nodule_MNXM114 [cytosol] => Bacteroid_MNXM114 [extracellular space] + 0.25 Nodule_ADP [cytosol] + 0.25 Nodule_MNXM1 [cytosol] + 0.25 Nodule_MNXM9 [cytosol]. EXCT_for_MNXM114[e], no gene assigned.
- Bacteroid_MNXM114 [extracellular space] + 0.25 Nodule_ATP [cytosol] => 0.25 Nodule_ADP [cytosol] + Nodule_MNXM114 [cytosol] + 0.25 Nodule_MNXM1 [cytosol] + 0.25 Nodule_MNXM9 [cytosol]. EXCT_rev_MNXM114[e], no gene assigned.
- 0.25 Nodule_ATP [cytosol] + Nodule_MNXM114 [cytosol] => 0.25 Nodule_ADP [cytosol] + Nodule_MNXM114 [mitochondrion] + 0.25 Nodule_MNXM1 [cytosol] + 0.25 Nodule_MNXM9 [cytosol]. Nodule R PRO cm, no gene assigned.
- 0.25 Nodule_ATP [cytosol] + Nodule_MNXM1142 [cytosol] => Bacteroid_MNXM1142 [extracellular space] + 0.25 Nodule_ADP [cytosol] + 0.25 Nodule_MNXM1 [cytosol] + 0.25 Nodule_MNXM9 [cytosol]. EXCT_for_MNXM1142[e], no gene assigned.
- Bacteroid_MNXM1142 [extracellular space] + 0.25 Nodule_ATP [cytosol] => 0.25 Nodule_ADP [cytosol] + Nodule_MNXM1142 [cytosol] + 0.25 Nodule_MNXM1 [cytosol] + 0.25 Nodule_MNXM9 [cytosol]. EXCT_rev_MNXM1142[e], no gene assigned.
- 0.25 Nodule_ATP [cytosol] + Nodule_MNXM90 [cytosol] => Bacteroid_MNXM90 [extracellular space] + 0.25 Nodule_ADP [cytosol] + 0.25 Nodule_MNXM1 [cytosol] + 0.25 Nodule_MNXM9 [cytosol]. EXCT_for_MNXM90[e], no gene assigned.
- Bacteroid_MNXM90 [extracellular space] + 0.25 Nodule_ATP [cytosol] => 0.25 Nodule_ADP [cytosol] + 0.25 Nodule_MNXM1 [cytosol] + Nodule_MNXM90 [cytosol] + 0.25 Nodule_MNXM9 [cytosol]. EXCT_rev_MNXM90[e], no gene assigned.
- 0.25 Nodule_ATP [cytosol] + Nodule_MNXM229 [cytosol] => Bacteroid_MNXM229 [extracellular space] + 0.25 Nodule_ADP [cytosol] + 0.25 Nodule_MNXM1 [cytosol] + 0.25 Nodule_MNXM9 [cytosol]. EXCT_for_MNXM229[e], no gene assigned.

Subsystem: Transport